De Novo Triacylglycerol Biosynthesis TG(22:0/20:0/20:4(5Z,8Z,11Z,14Z)) (PW171110)

Organism: Rattus norvegicus
Category: Metabolic
Propagated by homology from PW020453

Description
A triglyceride (TG, triacylglycerol, TAG, or triacylglyceride) is an ester derived from glycerol and three fatty acids. Triglycerides are the main constituents of body fat in humans and other animals, as well as vegetable fat. They are also present in the blood to enable the bidirectional transference of adipose fat and blood glucose from the liver, and are a major component of human skin oils. (Wikipedia) De novo biosynthesis of triglycerides is also known as the phosphatidic acid pathway, and it is mainly associated with the liver and adipose tissue. All membrane-localized enzymes are coloured dark green in the image. First, dihydroxyacetone phosphate (or glycerone phosphate) from glycolysis is used by the cytosolic enzyme glycerol-3-phosphate dehydrogenase [NAD(+)] to synthesize sn-glycerol 3-phosphate. Second, the mitochondrial outer membrane enzyme glycerol-3-phosphate acyltransferase esterifies an acyl-group to the sn-1 position of sn-glycerol 3-phosphate to form 1-acyl-sn-glycerol 3-phosphate (lysophosphatidic acid or LPA). The next three steps are localized to the endoplasmic reticulum membrane. The enzyme 1-acyl-sn-glycerol-3-phosphate acyltransferase converts LPA into phosphatidic acid (1,2-diacyl-sn-glycerol 3-phosphate) by esterifying an acyl-group to the sn-2 position of the glycerol backbone. Next, magnesium-dependent phosphatidate phosphatase catalyzes the conversion of phosphatidic acid into diacylglycerol. Last, the enzyme diacylglycerol O-acyltransferase synthesizes triacylglycerol from diacylglycerol and a fatty acyl-CoA.

Proteins
Glycerol-3-phosphate dehydrogenase [NAD(+)], cytoplasmic (Gpd1, Q5I0F4)

Metabolites
Arachidonyl-CoA; Coenzyme A; DG(22:0/20:0/0:0); Dihydroxyacetone phosphate; Docosanoyl-CoA; Eicosanoyl-CoA; Glycerol 3-phosphate; Hydrogen Ion; LysoPA(22:0/0:0); NAD; NADH; PA(22:0/20:0); Phosphate; TG(22:0/20:0/20:4(5Z,8Z,11Z,14Z)); Water

Reactions among these elements
1. Dihydroxyacetone phosphate + NADH => Glycerol 3-phosphate + NAD; catalyst: Glycerol-3-phosphate dehydrogenase [NAD(+)], cytoplasmic
2. Docosanoyl-CoA + Glycerol 3-phosphate => Coenzyme A + LysoPA(22:0/0:0); catalyst: Glycerol-3-phosphate acyltransferase (Gpat2)
3. LysoPA(22:0/0:0) + Eicosanoyl-CoA => Coenzyme A + PA(22:0/20:0); catalyst: 1-Acyl-sn-glycerol-3-phosphate acyltransferase
4. PA(22:0/20:0) + Water => DG(22:0/20:0/0:0) + Phosphate; catalyst: Phosphatidate phosphatase
5. DG(22:0/20:0/0:0) + Arachidonyl-CoA => TG(22:0/20:0/20:4(5Z,8Z,11Z,14Z)) + Coenzyme A; catalyst: Diacylglycerol O-acyltransferase